One subsystem of Lactobacillus plantarum strain Nizo2889 (Tjmoutinho/Lactobacillus), a genome-scale metabolic model of Lactiplantibacillus plantarum: 16 reactions and 21 genes.
The model file names no subsystems; reactions are grouped by the subsystem or pathway that their identifiers have in BiGG, VMH, KEGG or MetaCyc, so a group may be only a fragment of its pathway.

1. UDPglucose 4-epimerase, EC 5.1.3.2
   UDP-glucose ⇌ UDP-galactose  (cytosol)
   Genes: 1590_._221_._peg_._1726 or 1590_._221_._peg_._2107 or 1590_._221_._peg_._2938 or 1590_._221_._peg_._3025 or 1590_._221_._peg_._781

2. UDP-D-galactopyranose furanomutase, EC 5.4.99.9
   UDP-galactose ⇌ UDP-D-galacto-1,4-furanose  (cytosol)
   Genes: 1590_._221_._peg_._717

3. UTP:alpha-D-galactose-1-phosphate uridylyltransferase, EC 2.7.7.10
   UTP + D-Galactose 1-phosphate ⇌ PPi + UDP-galactose  (cytosol)
   Genes: 1590_._221_._peg_._2244 or 1590_._221_._peg_._3026

4. D-Galactose 6-phosphate ketol-isomerase, EC 5.3.1.26
   6-Phospho-D-galactose ⇌ D-Tagatose 6-phosphate  (cytosol)
   Genes: 1590_._221_._peg_._844

5. UTP:D-Tagatose 6-phosphate 1-phosphotransferase, EC 2.7.1.11
   UTP + D-Tagatose 6-phosphate ⇌ UDP + H+ + D-Tagatose 1,6-biphosphate  (cytosol)
   Genes: 1590_._221_._peg_._1614 or 1590_._221_._peg_._1969

6. CTP:D-Tagatose 6-phosphate 1-phosphotransferase, EC 2.7.1.11
   CTP + D-Tagatose 6-phosphate ⇌ H+ + CDP + D-Tagatose 1,6-biphosphate  (cytosol)
   Genes: 1590_._221_._peg_._1614 or 1590_._221_._peg_._1969

7. ATP:D-tagatose-6-phosphate 1-phosphotransferase, EC 2.7.1.11, 2.7.1.144, 2.7.1.56
   ATP + D-Tagatose 6-phosphate ⇌ ADP + H+ + D-Tagatose 1,6-biphosphate  (cytosol)
   Genes: 1590_._221_._peg_._790 or 1590_._221_._peg_._2323 or (1590_._221_._peg_._1614 or 1590_._221_._peg_._1969) or 1590_._221_._peg_._3024

8. ITP:D-Tagatose 6-phosphate 1-phosphotransferase, EC 2.7.1.11
   ITP + D-Tagatose 6-phosphate ⇌ H+ + IDP + D-Tagatose 1,6-biphosphate  (cytosol)
   Genes: 1590_._221_._peg_._1614 or 1590_._221_._peg_._1969

9. Galactitol-1-phosphate:NAD oxidoreductase, EC 1.1.1.-, 1.1.1.251
   NAD + Galactitol 1-phosphate ⇌ NADH + H+ + D-Tagatose 6-phosphate  (cytosol)
   Genes: 1590_._221_._peg_._852 or 1590_._221_._peg_._852

10. a-galactosidase (stachyose), EC 3.2.1.22
   H2O + Stachyose → Galactose + Melitose  (cytosol)
   Genes: 1590_._221_._peg_._3021

11. melibiose galactohydrolase, EC 3.2.1.22
   H2O + Melibiose ⇌ D-Glucose + Galactose  (cytosol)
   Genes: 1590_._221_._peg_._3021

12. ATP:D-galactose 1-phosphotransferase, EC 2.7.1.6
   ATP + Galactose ⇌ ADP + H+ + D-Galactose 1-phosphate  (cytosol)
   Genes: 1590_._221_._peg_._3024

13. Raffinose galactohydrolase, EC 3.2.1.22
   H2O + Melitose → Sucrose + Galactose  (cytosol)
   Genes: 1590_._221_._peg_._3021

14. sucrose glucohydrolase, EC 3.2.1.10, 3.2.1.20, 3.2.1.48
   H2O + Sucrose → D-Glucose + D-Fructose  (cytosol)
   Genes: (1590_._221_._peg_._225 or 1590_._221_._peg_._239 or 1590_._221_._peg_._242) or 1590_._221_._peg_._28

15. 2-dehydro-3-deoxy-D-galactonate-6-phosphate D-glyceraldehyde-3-phosphate-lyase (pyruvate-forming), EC 4.1.2.21, 4.1.2.55
   2-Dehydro-3-deoxy-D-galactonate 6-phosphate ⇌ Pyruvate + Glyceraldehyde3-phosphate  (cytosol)
   Genes: 1590_._221_._peg_._1545

16. rxn03838, EC 3.2.1.22
   H2O + Manninotriose → Galactose + Melibiose  (cytosol)
   Genes: 1590_._221_._peg_._3021

Genes: 1590_._221_._peg_._1614, 1590_._221_._peg_._1969, 1590_._221_._peg_._790, 1590_._221_._peg_._2323, 1590_._221_._peg_._3024, 1590_._221_._peg_._1726, 1590_._221_._peg_._2107, 1590_._221_._peg_._2938, 1590_._221_._peg_._3025, 1590_._221_._peg_._781, 1590_._221_._peg_._225, 1590_._221_._peg_._239, 1590_._221_._peg_._242, 1590_._221_._peg_._28, 1590_._221_._peg_._717, 1590_._221_._peg_._844, 1590_._221_._peg_._3021, 1590_._221_._peg_._852, 1590_._221_._peg_._2244, 1590_._221_._peg_._3026, 1590_._221_._peg_._1545

Subsystem: Galactose metabolism